Pathway: Phosphonate and phosphinate metabolism - Endozoicomonas sp. GU-1
KEGG pathway eng00440
Organism: Endozoicomonas sp. GU-1 (Prokaryotes > Bacteria > other Gammaproteobacteria > Endozoicomonas)
The steps and any description are KEGG's general ones. This genome's genes are matched to them by orthology.
Only part of this genome's gene assignments is listed here.
Class: Metabolism > Metabolism of other amino acids

Natural products containing carbon-phosphorous bonds, so-called C-P compounds, are derivatives of phosphonate and phosphinate with substitution of alkyl group for hydrogen of phosphorus-hydrogen bonds. C-P compounds have been found in many organisms, but only protists and bacteria, mostly Actinobacteria, have biosynthetic capacity. A common reaction in the biosynthetic pathway is C-P bond forming reaction from phosphoenolpyruvate (PEP) to phosphonopyruvate (PnPy) catalyzed by PEP phosphomutase. 2-Aminoethylphosphonate (AEP) is the most abundant C-P compound in the natural world. AEP derivatives include phosphonoprotein, phosphonoglycan, and phosphonolipid. Other known C-P compounds are bioactive substances used in medicine (antibiotics) and agriculture (herbicide) such as fosfomycin, FR-33289, rhizocticin, and bialaphos.

Reactions
  alpha-D-Ribose 1,2-cyclic phosphate 5-phosphate => D-Ribose 1,5-bisphosphate. alpha-D-Ribose 1,2-cyclic phosphate 5-phosphate + H2O <=> D-Ribose 1,5-bisphosphate (R10205, EC 3.1.4.55). Catalysed by phosphoribosyl 1,2-cyclic phosphate phosphodiesterase: phnP (O2T12_14125).
